Lactobacillus mucosae strain WCC8 (Tjmoutinho/Lactobacillus): Naphthalene degradation
Organism: Limosilactobacillus mucosae
7 reactions and 6 genes.
The model file names no subsystems; reactions are grouped by the subsystem or pathway that their identifiers have in BiGG, VMH, KEGG or MetaCyc, so a group may be only a fragment of its pathway.

1. rxn04723 (rxn04723_c), EC 1.2.1.-
   H2O + NAD + 3-Methylsalicylaldehyde ⇌ NADH + 2 H+ + 3-Methylsalicylate  (cytosol)
   Genes: 97478_._20_._peg_._808

2. (2-naphthyl)methanol:NAD+ oxidoreductase (rxn04736_c), EC 1.1.1.1
   NAD + (2-Naphthyl)methanol ⇌ NADH + H+ + 2-Naphthaldehyde  (cytosol)
   Genes: 97478_._20_._peg_._1158 or 97478_._20_._peg_._1515 or 97478_._20_._peg_._347 or 97478_._20_._peg_._449 or 97478_._20_._peg_._844

3. rxn04737 (rxn04737_c), EC 1.2.1.-
   H2O + NAD + 2-Naphthaldehyde ⇌ NADH + 2 H+ + 2-Naphthoic acid  (cytosol)
   Genes: 97478_._20_._peg_._808

4. salicylaldehyde:NAD+ oxidoreductase (rxn02107_c), EC 1.2.1.-, 1.2.1.65
   H2O + NAD + Salicylaldehyde ⇌ NADH + 2 H+ + SALC  (cytosol)
   Genes: 97478_._20_._peg_._808

5. 1-hydroxymethylnaphthalene:NAD+ oxidoreductase (rxn04726_c), EC 1.1.1.1
   NAD + 1-Naphthalenemethanol ⇌ NADH + H+ + 1-Naphthaldehyde  (cytosol)
   Genes: 97478_._20_._peg_._1158 or 97478_._20_._peg_._1515 or 97478_._20_._peg_._347 or 97478_._20_._peg_._449 or 97478_._20_._peg_._844

6. rxn04727 (rxn04727_c), EC 1.2.1.-
   H2O + NAD + 1-Naphthaldehyde ⇌ NADH + 2 H+ + 1-Naphthoic acid  (cytosol)
   Genes: 97478_._20_._peg_._808

7. rxn04744 (rxn04744_c), EC 1.2.1.-
   H2O + NAD + 4-Hydroxymethylsalicylaldehyde ⇌ NADH + 2 H+ + 4-Hydroxymethylsalicylate  (cytosol)
   Genes: 97478_._20_._peg_._808

Genes: 97478_._20_._peg_._808, 97478_._20_._peg_._1158, 97478_._20_._peg_._1515, 97478_._20_._peg_._347, 97478_._20_._peg_._449, 97478_._20_._peg_._844